Organism: Homo sapiens
Category: Metabolite Pathway / Metabolic

Description
A triglyceride (TG, triacylglycerol, TAG, or triacylglyceride) is an ester derived from glycerol and three fatty acids. Triglycerides are the main constituents of body fat in humans and other animals, as well as vegetable fat. They are also present in the blood to enable the bidirectional transference of adipose fat and blood glucose from the liver, and are a major component of human skin oils. (Wikipedia) De novo biosynthesis of triglycerides is also known as the phosphatidic acid pathway, and it is mainly associated with the liver and adipose tissue. All membrane-localized enzymes are coloured dark green in the image. First, dihydroxyacetone phosphate (or glycerone phosphate) from glycolysis is used by the cytosolic enzyme glycerol-3-phosphate dehydrogenase [NAD(+)] to synthesize sn-glycerol 3-phosphate. Second, the mitochondrial outer membrane enzyme glycerol-3-phosphate acyltransferase esterifies an acyl-group to the sn-1 position of sn-glycerol 3-phosphate to form 1-acyl-sn-glycerol 3-phosphate (lysophosphatidic acid or LPA). The next three steps are localized to the endoplasmic reticulum membrane. The enzyme 1-acyl-sn-glycerol-3-phosphate acyltransferase converts LPA into phosphatidic acid (1,2-diacyl-sn-glycerol 3-phosphate) by esterifying an acyl-group to the sn-2 position of the glycerol backbone. Next, magnesium-dependent phosphatidate phosphatase catalyzes the conversion of phosphatidic acid into diacylglycerol. Last, the enzyme diacylglycerol O-acyltransferase synthesizes triacylglycerol from diacylglycerol and a fatty acyl-CoA.

Proteins
Glycerol-3-phosphate acyltransferase 1, mitochondrial (GPAM, Q9HCL2); Glycerol-3-phosphate dehydrogenase [NAD(+)], cytoplasmic (GPD1, P21695); 1-acyl-sn-glycerol-3-phosphate acyltransferase alpha (AGPAT1, Q99943); Diacylglycerol O-acyltransferase 1 (DGAT1, O75907); Phosphatidate phosphatase LPIN1 (LPIN1, Q14693)

Metabolites
Anteisopentacosanoyl-CoA; Coenzyme A; DG(a-25:0/18:0/0:0); Dihydroxyacetone phosphate; Docosanoyl-CoA; Glycerol 3-phosphate; Hydrogen Ion; LPA(a-25:0/0:0); NAD; NADH; PA(a-25:0/18:0); Phosphate; Stearoyl-CoA; TG(a-25:0/18:0/22:0); Water

Reactions and transport
1. NADH + Dihydroxyacetone phosphate + Hydrogen Ion => NAD + Glycerol 3-phosphate; catalyst: Glycerol-3-phosphate dehydrogenase [NAD(+)], cytoplasmic (GPD1)
2. Anteisopentacosanoyl-CoA + Glycerol 3-phosphate => Coenzyme A + LPA(a-25:0/0:0); catalyst: Glycerol-3-phosphate acyltransferase 1, mitochondrial (GPAM)
3. LPA(a-25:0/0:0) + Stearoyl-CoA => Coenzyme A + PA(a-25:0/18:0); catalyst: 1-acyl-sn-glycerol-3-phosphate acyltransferase alpha (AGPAT1)
4. Water + PA(a-25:0/18:0) => DG(a-25:0/18:0/0:0) + Phosphate; catalyst: Phosphatidate phosphatase LPIN1 (LPIN1)
5. DG(a-25:0/18:0/0:0) + Docosanoyl-CoA => Coenzyme A + TG(a-25:0/18:0/22:0); catalyst: Diacylglycerol O-acyltransferase 1 (DGAT1)

Linked pathways
Glycolysis via Dihydroxyacetone phosphate

References
PMID 18238778, PMID 21873652, PMID 16214399, PMID 8944226, PMID 24549054, PMID 7772607, PMID 14702039, PMID 17974005

Pathway: De Novo Triacylglycerol Biosynthesis TG(a-25:0/18:0/22:0) (SMP0038949, PW039853)